Model Exported from COBRA Toolbox (LucianaMartins26/DielModels): Fluorene degradation
Organism: Arabidopsis thaliana
5 reactions and 74 genes.

1. threonine aldolase family protein, EC 4.1.3.39
   Acetaldehyde + Pyruvate_c <=> 4-Hydroxy-2-oxopentanoate  (unknownCompartment3)

2. enoyl-CoA hydratase/isomerase family, EC 5.3.2.-
   2-Hydroxymuconate => (Z)-5-Oxohex-2-enedioate  (unknownCompartment3)

3. 2,3-biphosphoglycerate-independent phosphoglycerate mutase family protein / phosphoglyceromutase family protein, EC 4.1.1.-
   (Z)-5-Oxohex-2-enedioate + H2O_c => 4-Hydroxy-2-oxopentanoate + CO2_c  (unknownCompartment3)
   Genes: AT4G09520

4. isoflavone reductase, putative, EC 1.3.1.-
   (+)-(3S,4R)-cis-3,4-Dihydroxy-3,4-dihydrofluorene => 3,4-Dihydroxyfluorene + 2 H+_c  (unknownCompartment3)
   Genes: AT1G75280 or PRR2 [AT4G13660]

5. cytochrome P450, putative, EC 1.14.-.-
   Fluorene + 2 H+_c + Oxygen_c + 2 e- => Fluoren-9-ol + H2O_c  (unknownCompartment3)
   Genes: CYP78A8 [AT1G01190] or CYP86A4 [AT1G01600] or CYP77B1 [AT1G11600] or CYP71A18 [AT1G11610] or CYP71B28 [AT1G13090] or CYP71B29 [AT1G13100] or CYP78A5 [AT1G13710] or CYP71A12 [AT2G30750] or CYP71A13 [AT2G30770] or LYC [AT3G10230] or CYP90D1 [AT3G13730] or CYP71B16 [AT3G26150] or CYP71B17 [AT3G26160] or CYP71B19 [AT3G26170] or CYP71B21 [AT3G26190] or CYP71B22 [AT3G26200] or CYP71B23 [AT3G26210] or CYP71B3 [AT3G26220] or CYP71B24 [AT3G26230] or CYP71B25 [AT3G26270] or CYP71B4 [AT3G26280] or CYP71B26 [AT3G26290] or CYP71B34 [AT3G26300] or CYP71B35 [AT3G26310] or CYP71B36 [AT3G26320] or PAD3 [AT3G26830] or BR6OX2 [AT3G30180] or CYP71B38 [AT3G44250] or BT2 [AT3G48360] or CYP76G1 [AT3G52970] or CYP71B5 [AT3G53280] or CYP71B30P [AT3G53290] or CYP71B31 [AT3G53300] or CYP94D2 [AT3G56630] or DES-1-LIKE [AT4G04930] or CYP71A19 [AT4G13290] or CYP71A20 [AT4G13310] or CYP705A2 [AT4G15350] or CYP705A3 [AT4G15360] or CYP82C4 [AT4G31940] or FAH1 [AT4G36220] or ROT3 [AT4G36380] or CYP81H1 [AT4G37310] or CYP81D5 [AT4G37320] or CYP81D4 [AT4G37330] or CYP81D3 [AT4G37340] or CYP81D2 [AT4G37360] or CYP81D8 [AT4G37370] or CYP81F3 [AT4G37400] or CYP81F4 [AT4G37410] or CYP91A2 [AT4G37430] or CYP84A4 [AT5G04330] or CYP77A9 [AT5G04630] or CYP77A4 [AT5G04660] or CPD [AT5G05690] or CYP78A7 [AT5G09970] or CYP86B1 [AT5G23190] or CYP71A15 [AT5G24950] or CYP71A14 [AT5G24960] or CYP71B11 [AT5G25120] or CYP71B12 [AT5G25130] or CYP71B13 [AT5G25140] or CYP71B14 [AT5G25180] or CYP81D1 [AT5G36220] or BR6OX1 [AT5G38970] or CYP71A16 [AT5G42590] or CYP96A4 [AT5G52320] or LUT2 [AT5G57030] or CYP81F2 [AT5G57220] or CYP71B10 [AT5G57260] or CYP86A1 [AT5G58860]

Genes: AT4G09520, CYP78A8, CYP86A4, CYP77B1, CYP71A18, CYP71B28, CYP71B29, CYP78A5, CYP71A12, CYP71A13, LYC, CYP90D1, CYP71B16, CYP71B17, CYP71B19, CYP71B21, CYP71B22, CYP71B23, CYP71B3, CYP71B24, CYP71B25, CYP71B4, CYP71B26, CYP71B34, CYP71B35, CYP71B36, PAD3, BR6OX2, CYP71B38, BT2, CYP76G1, CYP71B5, CYP71B30P, CYP71B31, CYP94D2, DES-1-LIKE, CYP71A19, CYP71A20, CYP705A2, CYP705A3, CYP82C4, FAH1, ROT3, CYP81H1, CYP81D5, CYP81D4, CYP81D3, CYP81D2, CYP81D8, CYP81F3, CYP81F4, CYP91A2, CYP84A4, CYP77A9, CYP77A4, CPD, CYP78A7, CYP86B1, CYP71A15, CYP71A14, CYP71B11, CYP71B12, CYP71B13, CYP71B14, CYP81D1, BR6OX1, CYP71A16, CYP96A4, LUT2, CYP81F2, CYP71B10, CYP86A1, AT1G75280, PRR2